Pyruvate metabolism in Lactiplantibacillus plantarum WCFS1
Subsystem of iBT721_standlized (Lactobacillus_reuteri_MM41A_GEM), a genome-scale metabolic model of Lactiplantibacillus plantarum WCFS1. It holds 7 reactions and 18 genes.
The model file names no subsystems; reactions are grouped by the subsystem or pathway that their identifiers have in BiGG, VMH, KEGG or MetaCyc, so a group may be only a fragment of its pathway.

reaction | equation | compartment | EC | gene rule | PMID
acetate kinase | Acetate + ATP(4-) ⇌ Acetyl phosphate + ADP | cytosol | 2.7.2.1, 2.7.2.15 | lp_2242 or lp_0210 or lp_0310 | -
phosphotransacetylase | Acetyl-CoA + phosphate ⇌ Acetyl phosphate + CoA | cytosol | 2.3.1.8 | lp_0807 | -
alcohol dehydrogenase ethanol NAD | Ethanol + NAD+ ⇌ Acetaldehyde + H+ + NADH | cytosol | 1.1.1.1, 1.1.1.71 | lp_2873 or lp_1665 or lp_3662 | -
acetaldehyde dehydrogenase acetylating | Acetaldehyde + CoA + NAD+ ⇌ Acetyl-CoA + H+ + NADH | cytosol | 1.2.1.10 | lp_3662 or lp_0329 | -
Formate C acetyltransferase | CoA + pyruvate ⇌ Acetyl-CoA + Formate | cytosol | 2.3.1.54 | (lp_3314 and lp_3313) or (lp_2596 and lp_2598) | -
lactate racemase | L-Lactate ⇌ D-Lactate | cytosol | 5.1.2.1 | lp_0104 and lp_0105 and lp_0106 and lp_0107 and lp_0109 | -
D lactate dehydrogenase | D-Lactate + NAD+ ⇌ H+ + NADH + pyruvate | cytosol | 1.1.1.28 | lp_2057 | -

Genes: lp_3662, lp_0329, lp_2242, lp_0210, lp_0310, lp_2873, lp_1665, lp_2057, lp_0104, lp_0105, lp_0106, lp_0107, lp_0109, lp_3314, lp_3313, lp_2596, lp_2598, lp_0807